One subsystem of KBase model GCF_000512895.1, a genome-scale metabolic model of Dehalobacter restrictus DSM 9455: 8 reactions and 8 genes.
The model file names no subsystems; reactions are grouped by the subsystem or pathway that their identifiers have in BiGG, VMH, KEGG or MetaCyc, so a group may be only a fragment of its pathway.

1. 2-Deoxy-D-ribose 1-phosphate 1,5-phosphomutase, EC 5.4.2.7
   deoxyribose-1-phosphate ⇌ deoxyribose-5-phosphate  (cytosol)
   Genes: DEHRE_RS06430

2. 2-deoxy-D-ribose-5-phosphate acetaldehyde-lyase (D-glyceraldehyde-3-phosphate-forming), EC 4.1.2.4
   deoxyribose-5-phosphate ⇌ Acetaldehyde + Glyceraldehyde3-phosphate  (cytosol)
   Genes: DEHRE_RS02985

3. sedoheptulose-7-phosphate:D-glyceraldehyde-3-phosphate glyceronetransferase, EC 2.2.1.2
   Glyceraldehyde3-phosphate + Sedoheptulose7-phosphate ⇌ D-fructose-6-phosphate + D-Erythrose4-phosphate  (cytosol)
   Genes: DEHRE_RS13620

4. Sedoheptulose-7-phosphate:D-glyceraldehyde-3-phosphate glycolaldehyde transferase, EC 2.2.1.1
   Glyceraldehyde3-phosphate + Sedoheptulose7-phosphate ⇌ ribose-5-phosphate + D-Xylulose5-phosphate  (cytosol)
   Genes: DEHRE_RS13405 or DEHRE_RS13410

5. D-ribose-5-phosphate aldose-ketose-isomerase, EC 5.3.1.6
   ribose-5-phosphate ⇌ D-Ribulose5-phosphate  (cytosol)
   Genes: DEHRE_RS13565

6. D-Ribulose-5-phosphate 3-epimerase, EC 5.1.3.1
   D-Ribulose5-phosphate ⇌ D-Xylulose5-phosphate  (cytosol)
   Genes: DEHRE_RS04890

7. ATP:D-ribose-5-phosphate diphosphotransferase, EC 2.7.6.1
   ATP + ribose-5-phosphate ⇌ AMP + H+ + PRPP  (cytosol)
   Genes: DEHRE_RS00915

8. D-Ribose 1,5-phosphomutase, EC 5.4.2.2, 5.4.2.7
   Ribose 1-phosphate ⇌ ribose-5-phosphate  (cytosol)
   Genes: DEHRE_RS06430

Genes: DEHRE_RS13565, DEHRE_RS04890, DEHRE_RS13620, DEHRE_RS06430, DEHRE_RS02985, DEHRE_RS00915, DEHRE_RS13405, DEHRE_RS13410

Subsystem: Pentose phosphate pathway